Pathway: Metabolic pathways - Acinetobacter ursingii (part 7 of 7)
KEGG pathway aug01100
Organism: Acinetobacter ursingii (Prokaryotes > Bacteria > other Gammaproteobacteria > Acinetobacter)
Genes are placed on KEGG's reference pathway by orthology. The organism may not use every step.
Only part of this genome's gene assignments is listed here.

[Further reactions]
  (S)-Ureidoglycolate <=> Urea. (S)-Ureidoglycolate <=> Glyoxylate + Urea (R00776, EC 4.3.2.3). Catalysed by ureidoglycolate lyase: URS_0984.
  Urea <=> Urea-1-carboxylate. ATP + Urea + HCO3- <=> ADP + Orthophosphate + Urea-1-carboxylate (R00774, EC 6.3.4.6). Catalysed by urea/guanidine carboxylase: URS_1951.
  Urea-1-carboxylate <=> CO2. Urea-1-carboxylate + H2O <=> 2 CO2 + 2 Ammonia (R00005, EC 3.5.1.54). Catalysed by allophanate hydrolase: URS_1953.
  Urea <=> HCO3-. Urea + 2 H2O <=> HCO3- + 2 Ammonia (R13420, EC 3.5.1.5). Catalysed by urease subunit alpha: URS_1970; urease subunit beta: URS_1969; urease subunit gamma: URS_1968.
  HCO3- <=> CO2. HCO3- + H+ <=> CO2 + H2O (R10092, EC 4.2.1.1). Catalysed by carbonic anhydrase: URS_2116.
  Tetrahydrobiopterin <=> 7,8-Dihydrobiopterin. Tetrahydrobiopterin + NADP+ <=> 7,8-Dihydrobiopterin + NADPH + H+ (R11765, EC 1.5.1.3). Catalysed by dihydrofolate reductase: URS_1558.
  O-Acetyl-L-serine <=> S-Sulfo-L-cysteine. O-Acetyl-L-serine + Thiosulfate <=> S-Sulfo-L-cysteine + Acetate (R03132, EC 2.5.1.144). Catalysed by S-sulfo-L-cysteine synthase (O-acetyl-L-serine-dependent): URS_1586.
  L-2,4-Diaminobutanoate <=> 1,3-Diaminopropane. L-2,4-Diaminobutanoate <=> 1,3-Diaminopropane + CO2 (R07650, EC 4.1.1.86). Catalysed by L-2,4-diaminobutyrate decarboxylase: URS_3051.
  Galactosylceramide <=> Sulfatide. Sulfatide + H2O <=> Galactosylceramide + Sulfate (R04856, EC 3.1.6.1). Catalysed by arylsulfatase: URS_2109.
  Reduced FMN <=> FMN. Reduced FMN + NADP+ <=> FMN + NADPH + H+ (R05706, EC 1.5.1.38). Catalysed by FMN reductase: URS_0924.
  S-(Hydroxymethyl)glutathione <=> S-Formylglutathione. S-(Hydroxymethyl)glutathione + NAD+ <=> S-Formylglutathione + NADH + H+ (R06983, EC 1.1.1.284). Catalysed by S-(hydroxymethyl)glutathione dehydrogenase / alcohol dehydrogenase: URS_2794, URS_3352.
  S-Formylglutathione <=> Formate. S-Formylglutathione + H2O <=> Formate + Glutathione (R00527, EC 3.1.2.12). Catalysed by S-formylglutathione hydrolase: URS_0208.
  Molybdoenzyme molybdenum cofactor <=> Guanylyl molybdenum cofactor. Molybdoenzyme molybdenum cofactor + GTP <=> Guanylyl molybdenum cofactor + Diphosphate (R11581, EC 2.7.7.77). Catalysed by molybdenum cofactor guanylyltransferase: URS_2828.
  Ureidoacrylate <=> Aminoacrylate. Ureidoacrylate + H2O <=> Aminoacrylate + Carbamate (R09980, EC 3.5.1.110). Catalysed by ureidoacrylate peracid hydrolase: URS_1157.
  Propanoate <=> Propanoyl-CoA. ATP + Propanoate + CoA <=> AMP + Diphosphate + Propanoyl-CoA (R00925, EC 6.2.1.1). Catalysed by acetyl-CoA synthetase: URS_0929, URS_2951.
  Propanoate <=> Propanoyl phosphate. ATP + Propanoate <=> ADP + Propanoyl phosphate (R01353, EC 2.7.2.1). Catalysed by acetate kinase: URS_0404.
  myo-Inositol 4-phosphate <=> myo-Inositol. myo-Inositol 4-phosphate + H2O <=> myo-Inositol + Orthophosphate (R01186, EC 3.1.3.25). Catalysed by myo-inositol-1(or 4)-monophosphatase: URS_0618.
  3,4-Dihydroxymandelaldehyde <=> 3,4-Dihydroxyphenylethyleneglycol. 3,4-Dihydroxyphenylethyleneglycol + NAD+ <=> 3,4-Dihydroxymandelaldehyde + NADH + H+ (R04880, EC 1.1.1.1). Catalysed by alcohol dehydrogenase: URS_1906, URS_2646; S-(hydroxymethyl)glutathione dehydrogenase / alcohol dehydrogenase: URS_2794, URS_3352; alcohol dehydrogenase, propanol-preferring: URS_0833; alcohol dehydrogenase: URS_2616.
  L-Glutamate 5-semialdehyde <=> L-Glutamate. L-Glutamate 5-semialdehyde + NAD+ + H2O <=> L-Glutamate + NADH + H+ (R00245, EC 1.2.1.88). Catalysed by RHH-type transcriptional regulator, proline utilization regulon repressor / proline dehydrogenase / delta 1-pyrroline-5-carboxylate dehydrogenase: URS_2852.
  3'-Phosphoadenylyl sulfate <=> Adenylyl sulfate. 3'-Phosphoadenylyl sulfate + H2O <=> Adenylyl sulfate + Orthophosphate (R00508, EC 3.1.3.7). Catalysed by 3'(2'), 5'-bisphosphate nucleotidase: URS_2881.
  sn-Glycerol 3-phosphate <=> Glycerone phosphate. sn-Glycerol 3-phosphate + NAD+ <=> Glycerone phosphate + NADH + H+ (R00842, EC 1.1.1.94). Catalysed by glycerol-3-phosphate dehydrogenase (NAD(P)+): URS_3001.
  sn-Glycerol 3-phosphate <=> Glycerone phosphate. sn-Glycerol 3-phosphate + NADP+ <=> Glycerone phosphate + NADPH + H+ (R00844, EC 1.1.1.94). Catalysed by glycerol-3-phosphate dehydrogenase (NAD(P)+): URS_3001.
  sn-Glycerol 3-phosphate <=> Glycerol. ATP + Glycerol <=> ADP + sn-Glycerol 3-phosphate (R00847, EC 2.7.1.30). Catalysed by glycerol kinase: URS_1846.
  sn-Glycerol 3-phosphate <=> Glycerone phosphate. sn-Glycerol 3-phosphate + FAD <=> Glycerone phosphate + FADH2 (R00848, EC 1.1.5.3). Catalysed by glycerol-3-phosphate dehydrogenase: URS_2146.
  1-Organyl-2-lyso-sn-glycero-3-phosphocholine <=> 1-Radyl-2-acyl-sn-glycero-3-phosphocholine. 1-Radyl-2-acyl-sn-glycero-3-phosphocholine + H2O <=> 1-Organyl-2-lyso-sn-glycero-3-phosphocholine + Carboxylate (R07387, EC 3.1.1.4). Catalysed by phospholipase A1/A2: URS_2555.
  1,2-Diacyl-sn-glycerol <=> Phosphatidate. ATP + 1,2-Diacyl-sn-glycerol <=> ADP + Phosphatidate (R02240, EC 2.7.1.107). Catalysed by diacylglycerol kinase (ATP): URS_2163.
  Ethanolamine <=> Acetaldehyde. Ethanolamine <=> Acetaldehyde + Ammonia (R00749, EC 4.3.1.7). Catalysed by ethanolamine ammonia-lyase large subunit: URS_3230; ethanolamine ammonia-lyase small subunit: URS_3229.
  CDP-diacylglycerol <=> Phosphatidylglycerophosphate. CDP-diacylglycerol + sn-Glycerol 3-phosphate <=> CMP + Phosphatidylglycerophosphate (R01801, EC 2.7.8.5). Catalysed by CDP-diacylglycerol---glycerol-3-phosphate 3-phosphatidyltransferase: URS_1393.
  Phosphatidylglycerophosphate <=> Phosphatidylglycerol. Phosphatidylglycerophosphate + H2O <=> Phosphatidylglycerol + Orthophosphate (R02029, EC 3.1.3.27). Catalysed by phosphatidylglycerophosphatase A: URS_1018.
  D-Glucose 6-phosphate <=> D-Fructose 6-phosphate (R00771, EC 5.3.1.9). Catalysed by glucose-6-phosphate isomerase: URS_1208.
  Cys-Gly <=> Glycine + L-Cysteine. Cys-Gly + H2O <=> L-Cysteine + Glycine (R00899, EC 3.4.11.1, 3.4.11.2, 3.4.13.-). Catalysed by leucyl aminopeptidase: URS_0765; aminopeptidase N: URS_2623; dipeptidase D: URS_3208.
  Glutathione <=> R-S-Glutathione. RX + Glutathione <=> Halide + R-S-Glutathione (R03522, EC 2.5.1.18). Catalysed by glutathione S-transferase: URS_0821, URS_0856, URS_0970, URS_2426, URS_3012, URS_3464.
  R-S-Cysteinylglycine <=> S-Substituted L-cysteine. R-S-Cysteinylglycine + H2O <=> S-Substituted L-cysteine + Glycine (R04951, EC 3.4.11.1, 3.4.11.2, 3.4.13.-). Catalysed by leucyl aminopeptidase: URS_0765; aminopeptidase N: URS_2623; dipeptidase D: URS_3208.
  Glutathione disulfide <=> Glutathione. Hydrogen peroxide + 2 Glutathione <=> Glutathione disulfide + 2 H2O (R00274, EC 1.11.1.9). Catalysed by glutathione peroxidase: URS_0829, URS_2406.
  Nitroalkane <=> Nitrite. Ethylnitronate + Oxygen + Reduced FMN <=> Acetaldehyde + Nitrite + FMN + H2O (R00025, EC 1.13.12.16). Catalysed by nitronate monooxygenase: URS_3233.
  (R)-Malate <=> Pyruvate. (R)-Malate + NAD+ <=> Pyruvate + CO2 + NADH + H+ (R00215, EC 1.1.1.83). Catalysed by tartrate dehydrogenase/decarboxylase / D-malate dehydrogenase: URS_2183.
  L-Asparagine <=> L-Aspartate. L-Asparagine + H2O <=> L-Aspartate + Ammonia (R00485, EC 3.5.1.1, 3.5.1.38). Catalysed by L-asparaginase: URS_1524; glutamin-(asparagin-)ase: URS_2403.
  Nitrile <=> Ammonia. Nitrile + 2 H2O <=> Carboxylate + Ammonia (R00540, EC 3.5.5.1). Catalysed by nitrilase: URS_3395.
  ITP <=> IMP. ITP + H2O <=> IMP + Diphosphate (R00720, EC 3.6.1.66). Catalysed by XTP/dITP diphosphohydrolase: URS_1569; nucleoside triphosphate diphosphatase: URS_0280.
  ITP <=> IDP. ATP + IDP <=> ADP + ITP (R00722, EC 2.7.4.6). Catalysed by nucleoside-diphosphate kinase: URS_0395.
  Ethanol <=> Acetaldehyde. Ethanol + NADP+ <=> Acetaldehyde + NADPH + H+ (R00746, EC 1.1.1.2). Catalysed by alcohol/geraniol dehydrogenase (NADP+): URS_1050.
  Ethanol <=> Acetaldehyde. Ethanol + NAD+ <=> Acetaldehyde + NADH + H+ (R00754, EC 1.1.1.1). Catalysed by alcohol dehydrogenase: URS_1906, URS_2646; S-(hydroxymethyl)glutathione dehydrogenase / alcohol dehydrogenase: URS_2794, URS_3352; alcohol dehydrogenase, propanol-preferring: URS_0833; alcohol dehydrogenase: URS_2616.
  D-Ribose <=> D-Ribose 5-phosphate. ATP + D-Ribose <=> ADP + D-Ribose 5-phosphate (R01051, EC 2.7.1.15). Catalysed by ribokinase: URS_2902.
  ADP-ribose <=> D-Ribose 5-phosphate. ADP-ribose + H2O <=> AMP + D-Ribose 5-phosphate (R01054, EC 3.6.1.13, 3.6.1.-). Catalysed by ADP-ribose diphosphatase: URS_0743.
  O-Acetyl-L-homoserine <=> L-Homocysteine. O-Acetyl-L-homoserine + Hydrogen sulfide <=> L-Homocysteine + Acetate (R01287, EC 2.5.1.49). Catalysed by O-acetylhomoserine (thiol)-lyase: URS_1326.
  Acyl-[acyl-carrier protein] <=> trans-2,3-Dehydroacyl-[acyl-carrier protein]. Acyl-[acyl-carrier protein] + NADP+ <=> trans-2,3-Dehydroacyl-[acyl-carrier protein] + NADPH + H+ (R01404, EC 1.3.1.10). Catalysed by enoyl-[acyl-carrier protein] reductase I: URS_0312.
  Cob(I)alamin <=> Cobamide coenzyme. ATP + Cob(I)alamin <=> Triphosphate + Cobamide coenzyme (R01492, EC 2.5.1.17). Catalysed by cob(I)alamin adenosyltransferase: URS_1593.
  Deoxycytidine <=> dCMP. dCMP + H2O <=> Deoxycytidine + Orthophosphate (R01664, EC 3.1.3.5). Catalysed by 5'/3'-nucleotidase: URS_3036.
  Pyridoxal <=> Pyridoxamine. Pyridoxamine + H2O + Oxygen <=> Pyridoxal + Ammonia + Hydrogen peroxide (R01710, EC 1.4.3.5). Catalysed by pyridoxamine 5'-phosphate oxidase: URS_0942.
  Pyridoxal <=> Pyridoxine. Pyridoxine + Oxygen <=> Pyridoxal + Hydrogen peroxide (R01711, EC 1.4.3.5). Catalysed by pyridoxamine 5'-phosphate oxidase: URS_0942.
  (R)-S-Lactoylglutathione <=> (R)-Lactate. (R)-S-Lactoylglutathione + H2O <=> Glutathione + (R)-Lactate (R01736, EC 3.1.2.6). Catalysed by hydroxyacylglutathione hydrolase: URS_1468, URS_2514.
  2-Keto-D-gluconic acid <=> D-Gluconic acid. D-Gluconic acid + NADP+ <=> 2-Keto-D-gluconic acid + NADPH + H+ (R01739, EC 1.1.1.215). Catalysed by glyoxylate/hydroxypyruvate/2-ketogluconate reductase: URS_2991.
  O-Acetyl-L-homoserine <=> L-Homoserine. Acetyl-CoA + L-Homoserine <=> CoA + O-Acetyl-L-homoserine (R01776, EC 2.3.1.31). Catalysed by homoserine O-acetyltransferase/O-succinyltransferase: URS_1572.
  Quinate <=> 3-Dehydroquinate. Quinate + PQQ <=> PQQH2 + 3-Dehydroquinate (R01873, EC 1.1.5.8). Catalysed by quinate dehydrogenase (quinone): URS_1503.
  O-Acetyl-L-homoserine <=> L-Homocysteine. O-Acetyl-L-homoserine + Thiosulfate + Thioredoxin + H+ <=> L-Homocysteine + Sulfite + Thioredoxin disulfide + Acetate (R02026). Catalysed by O-acetylhomoserine (thiol)-lyase: URS_1326.
  Arachidonate <=> Phosphatidylcholine. Phosphatidylcholine + H2O <=> 1-Acyl-sn-glycero-3-phosphocholine + Arachidonate (R01317, EC 3.1.1.4). Catalysed by phospholipase A1/A2: URS_2555.
  Nicotinamide-beta-riboside <=> Nicotinamide D-ribonucleotide. Nicotinamide D-ribonucleotide + H2O <=> Nicotinamide-beta-riboside + Orthophosphate (R02323, EC 3.1.3.5). Catalysed by 5'/3'-nucleotidase: URS_3036.
  Nicotinamide D-ribonucleotide <=> NAD+. NAD+ + H2O <=> AMP + Nicotinamide D-ribonucleotide (R00103, EC 3.6.1.22, 3.6.1.9). Catalysed by NAD+ diphosphatase: URS_3296; nucleoside triphosphate diphosphatase: URS_0280.
  Deoxyuridine <=> dUMP. dUMP + H2O <=> Deoxyuridine + Orthophosphate (R02102, EC 3.1.3.5). Catalysed by 5'/3'-nucleotidase: URS_3036.
  (R)-Lactaldehyde <=> Methylglyoxal. (R)-Lactaldehyde + NAD+ <=> Methylglyoxal + NADH + H+ (R02527, EC 1.1.1.79). Catalysed by glyoxylate/hydroxypyruvate reductase: URS_2742.
  (R)-S-Lactoylglutathione <=> Methylglyoxal. (R)-S-Lactoylglutathione <=> Glutathione + Methylglyoxal (R02530, EC 4.4.1.5). Catalysed by lactoylglutathione lyase: URS_1241.
  beta-D-Fructose 6-phosphate <=> alpha-D-Glucose 6-phosphate. alpha-D-Glucose 6-phosphate <=> beta-D-Fructose 6-phosphate (R02740, EC 5.3.1.9). Catalysed by glucose-6-phosphate isomerase: URS_1208.
  2-Deoxy-D-ribose 5-phosphate <=> Deoxyribose. 2-Deoxy-D-ribose 5-phosphate + ADP <=> Deoxyribose + ATP (R02750, EC 2.7.1.15). Catalysed by ribokinase: URS_2902.
  3-Oxoacyl-[acyl-carrier protein] <=> (3R)-3-Hydroxyacyl-[acyl-carrier protein]. (3R)-3-Hydroxyacyl-[acyl-carrier protein] + NADP+ <=> 3-Oxoacyl-[acyl-carrier protein] + NADPH + H+ (R02767, EC 1.1.1.100). Catalysed by 3-oxoacyl-[acyl-carrier protein] reductase: URS_0370, URS_1702, URS_1966, URS_2638.
  (3R)-3-Hydroxyacyl-[acyl-carrier protein] <=> trans-2,3-Dehydroacyl-[acyl-carrier protein]. (3R)-3-Hydroxyacyl-[acyl-carrier protein] <=> trans-2,3-Dehydroacyl-[acyl-carrier protein] + H2O (R10208, EC 4.2.1.59). Catalysed by 3-hydroxyacyl-[acyl-carrier-protein] dehydratase: URS_2888.
  UDP-N-acetylmuramoyl-L-alanine <=> UDP-N-acetylmuramoyl-L-alanyl-D-glutamate. ATP + UDP-N-acetylmuramoyl-L-alanine + D-Glutamate <=> ADP + Orthophosphate + UDP-N-acetylmuramoyl-L-alanyl-D-glutamate (R02783, EC 6.3.2.9). Catalysed by UDP-N-acetylmuramoylalanine--D-glutamate ligase: URS_0748.
  UDP-N-acetylmuramoyl-L-alanyl-gamma-D-glutamyl-L-lysine <=> UDPMurNAc(oyl-L-Ala-D-gamma-Glu-L-Lys-D-Ala-D-Ala). ATP + UDP-N-acetylmuramoyl-L-alanyl-gamma-D-glutamyl-L-lysine + D-Alanyl-D-alanine <=> ADP + Orthophosphate + UDPMurNAc(oyl-L-Ala-D-gamma-Glu-L-Lys-D-Ala-D-Ala) (R04573, EC 6.3.2.10). Catalysed by UDP-N-acetylmuramoyl-tripeptide--D-alanyl-D-alanine ligase: URS_1346.
  UDPMurNAc(oyl-L-Ala-D-gamma-Glu-L-Lys-D-Ala-D-Ala) <=> MurAc(oyl-L-Ala-D-gamma-Glu-L-Lys-D-Ala-D-Ala)-diphospho-undecaprenol. UDPMurNAc(oyl-L-Ala-D-gamma-Glu-L-Lys-D-Ala-D-Ala) + di-trans,poly-cis-Undecaprenyl phosphate <=> UMP + MurAc(oyl-L-Ala-D-gamma-Glu-L-Lys-D-Ala-D-Ala)-diphospho-undecaprenol (R05629, EC 2.7.8.13). Catalysed by phospho-N-acetylmuramoyl-pentapeptide-transferase: URS_1347.
  MurAc(oyl-L-Ala-D-gamma-Glu-L-Lys-D-Ala-D-Ala)-diphospho-undecaprenol <=> Undecaprenyl-diphospho-N-acetylmuramoyl-(N-acetylglucosamine)-L-alanyl-gamma-D-glutamyl-L-lysyl-D-alanyl-D-alanine. MurAc(oyl-L-Ala-D-gamma-Glu-L-Lys-D-Ala-D-Ala)-diphospho-undecaprenol + UDP-N-acetyl-alpha-D-glucosamine <=> Undecaprenyl-diphospho-N-acetylmuramoyl-(N-acetylglucosamine)-L-alanyl-gamma-D-glutamyl-L-lysyl-D-alanyl-D-alanine + UDP (R05662, EC 2.4.1.227). Catalysed by UDP-N-acetylglucosamine--N-acetylmuramyl-(pentapeptide) pyrophosphoryl-undecaprenol N-acetylglucosamine transferase: URS_0959.
  XTP <=> Xanthosine 5'-phosphate. XTP + H2O <=> Xanthosine 5'-phosphate + Diphosphate (R02720, EC 3.6.1.66). Catalysed by XTP/dITP diphosphohydrolase: URS_1569.
  Pantetheine <=> Pantetheine 4'-phosphate. ATP + Pantetheine <=> ADP + Pantetheine 4'-phosphate (R02971, EC 2.7.1.33). Catalysed by type III pantothenate kinase: URS_1675.
  UDP-N-acetylmuramoyl-L-alanine <=> UDP-N-acetylmuramate. ATP + UDP-N-acetylmuramate + L-Alanine <=> ADP + Orthophosphate + UDP-N-acetylmuramoyl-L-alanine (R03193, EC 6.3.2.8). Catalysed by UDP-N-acetylmuramate--alanine ligase: URS_0958.
  2-Carboxy-2,5-dihydro-5-oxofuran-2-acetate <=> 3-Carboxy-cis,cis-muconate (R03307, EC 5.5.1.2). Catalysed by 3-carboxy-cis,cis-muconate cycloisomerase: URS_2750.
  3-Carboxy-cis,cis-muconate <=> 3,4-Dihydroxybenzoate. 3,4-Dihydroxybenzoate + Oxygen <=> 3-Carboxy-cis,cis-muconate (R01631, EC 1.13.11.3). Catalysed by protocatechuate 3,4-dioxygenase, alpha subunit: URS_2755; protocatechuate 3,4-dioxygenase, beta subunit: URS_2754.
  2-Carboxy-2,5-dihydro-5-oxofuran-2-acetate <=> 2-Oxo-2,3-dihydrofuran-5-acetate. 2-Carboxy-2,5-dihydro-5-oxofuran-2-acetate <=> 2-Oxo-2,3-dihydrofuran-5-acetate + CO2 (R03470, EC 4.1.1.44). Catalysed by 4-carboxymuconolactone decarboxylase: URS_2753, URS_3019.
  3'-AMP <=> Adenosine. 3'-AMP + H2O <=> Adenosine + Orthophosphate (R01562, EC 3.1.3.6). Catalysed by 5'/3'-nucleotidase: URS_3036.
  3'-UMP <=> Uridine. 3'-UMP + H2O <=> Uridine + Orthophosphate (R01877, EC 3.1.3.6). Catalysed by 5'/3'-nucleotidase: URS_3036.
  Carbamate <=> Carbamoyl phosphate. ATP + Carbamate <=> ADP + Carbamoyl phosphate (R01395, EC 6.3.5.5). Catalysed by carbamoyl-phosphate synthase large subunit: URS_2128; carbamoyl-phosphate synthase small subunit: URS_2129.
  L-Selenocysteine <=> L-Alanine + Hydrogen selenide. L-Selenocysteine + Reduced acceptor <=> Hydrogen selenide + L-Alanine + Acceptor (R03599, EC 4.4.1.16). Catalysed by cysteine desulfurase / selenocysteine lyase: URS_2154.
  Linoleate <=> Phosphatidylcholine. Phosphatidylcholine + H2O <=> 1-Acyl-sn-glycero-3-phosphocholine + Linoleate (R07064, EC 3.1.1.4). Catalysed by phospholipase A1/A2: URS_2555.
  Glutaminyl-tRNA <=> L-Glutamine. ATP + L-Glutamine + tRNA(Gln) <=> AMP + Diphosphate + Glutaminyl-tRNA (R03652, EC 6.1.1.18). Catalysed by glutaminyl-tRNA synthetase: URS_2859.
  Phylloquinone <=> Phylloquinol. Phylloquinone + NADH + H+ <=> Phylloquinol + NAD+ (R03816, EC 1.6.5.2). Catalysed by NAD(P)H dehydrogenase (quinone): URS_0536, URS_1936, URS_2050.
  Glutaminyl-tRNA <=> L-Glutamyl-tRNA(Gln). Glutaminyl-tRNA + L-Glutamate + Orthophosphate + ADP <=> L-Glutamyl-tRNA(Gln) + L-Glutamine + ATP + H2O (R03905, EC 6.3.5.7). Catalysed by aspartyl-tRNA(Asn)/glutamyl-tRNA(Gln) amidotransferase subunit A: URS_0435; aspartyl-tRNA(Asn)/glutamyl-tRNA(Gln) amidotransferase subunit B: URS_0436; aspartyl-tRNA(Asn)/glutamyl-tRNA(Gln) amidotransferase subunit C: URS_0434.
  3'-CMP <=> Cytidine. 3'-CMP + H2O <=> Cytidine + Orthophosphate (R02370, EC 3.1.3.6). Catalysed by 5'/3'-nucleotidase: URS_3036.
  3-Hydroxyisovaleryl-CoA <=> 3-Methylcrotonyl-CoA. 3-Hydroxyisovaleryl-CoA <=> 3-Methylcrotonyl-CoA + H2O (R04137, EC 4.2.1.17). Catalysed by enoyl-CoA hydratase: URS_2728; 3-hydroxyacyl-CoA dehydrogenase / enoyl-CoA hydratase / 3-hydroxybutyryl-CoA epimerase: URS_0486; 3-hydroxyacyl-CoA dehydrogenase / enoyl-CoA hydratase / 3-hydroxybutyryl-CoA epimerase / enoyl-CoA isomerase: URS_1387.
  (2S,3S)-3-Hydroxy-2-methylbutanoyl-CoA <=> 2-Methylacetoacetyl-CoA. (2S,3S)-3-Hydroxy-2-methylbutanoyl-CoA + NAD+ <=> 2-Methylacetoacetyl-CoA + NADH + H+ (R04203, EC 1.1.1.35). Catalysed by 3-hydroxyacyl-CoA dehydrogenase / enoyl-CoA hydratase / 3-hydroxybutyryl-CoA epimerase: URS_0486; 3-hydroxyacyl-CoA dehydrogenase / enoyl-CoA hydratase / 3-hydroxybutyryl-CoA epimerase / enoyl-CoA isomerase: URS_1387.
  (2S,3S)-3-Hydroxy-2-methylbutanoyl-CoA <=> 2-Methylbut-2-enoyl-CoA. (2S,3S)-3-Hydroxy-2-methylbutanoyl-CoA <=> 2-Methylbut-2-enoyl-CoA + H2O (R04204, EC 4.2.1.17). Catalysed by enoyl-CoA hydratase: URS_2728; 3-hydroxyacyl-CoA dehydrogenase / enoyl-CoA hydratase / 3-hydroxybutyryl-CoA epimerase: URS_0486; 3-hydroxyacyl-CoA dehydrogenase / enoyl-CoA hydratase / 3-hydroxybutyryl-CoA epimerase / enoyl-CoA isomerase: URS_1387.
  2-Methylbut-2-enoyl-CoA <=> (S)-2-Methylbutanoyl-CoA. (S)-2-Methylbutanoyl-CoA + Acceptor <=> 2-Methylbut-2-enoyl-CoA + Reduced acceptor (R03172, EC 1.3.8.7). Catalysed by acyl-CoA dehydrogenase: URS_0072, URS_0096, URS_2806, URS_2933.
  O-1-Alk-1-enyl-2-acyl-sn-glycero-3-phosphoethanolamine <=> 1-Alkenyl-2-acylglycerol. O-1-Alk-1-enyl-2-acyl-sn-glycero-3-phosphoethanolamine + H2O <=> 1-Alkenyl-2-acylglycerol + Ethanolamine phosphate (R07381, EC 3.1.4.3). Catalysed by phospholipase C: URS_1180.
  Phenylpropanoate <=> cis-3-(Carboxy-ethyl)-3,5-cyclo-hexadiene-1,2-diol. Phenylpropanoate + Oxygen + NADH + H+ <=> cis-3-(Carboxy-ethyl)-3,5-cyclo-hexadiene-1,2-diol + NAD+ (R06782, EC 1.14.12.19). Catalysed by 3-phenylpropionate/trans-cinnamate dioxygenase ferredoxin reductase component: URS_1863.
  L-Selenocystathionine <=> Selenohomocysteine. L-Selenocystathionine + H2O <=> Selenohomocysteine + Ammonia + Pyruvate (R04941, EC 4.4.1.13). Catalysed by cysteine-S-conjugate beta-lyase: URS_0593.
  Selenohomocysteine <=> L-Selenomethionine. Selenohomocysteine + 5-Methyltetrahydropteroyltri-L-glutamate <=> L-Selenomethionine + Tetrahydropteroyltri-L-glutamate (R09365, EC 2.1.1.13, 2.1.1.14). Catalysed by 5-methyltetrahydrofolate--homocysteine methyltransferase: URS_2103; 5-methyltetrahydropteroyltriglutamate--homocysteine methyltransferase: URS_1475.
  L-Selenomethionine <=> Selenomethionyl-tRNA(Met). ATP + L-Selenomethionine + tRNA(Met) <=> AMP + Diphosphate + Selenomethionyl-tRNA(Met) (R04773, EC 6.1.1.10). Catalysed by methionyl-tRNA synthetase: URS_0142.
  Guanosine 3'-phosphate <=> Guanosine. Guanosine 3'-phosphate + H2O <=> Guanosine + Orthophosphate (R02148, EC 3.1.3.6). Catalysed by 5'/3'-nucleotidase: URS_3036.
  trans-3-Chloroallyl aldehyde <=> trans-3-Chloro-2-propene-1-ol. trans-3-Chloro-2-propene-1-ol + NAD+ <=> trans-3-Chloroallyl aldehyde + NADH + H+ (R05233, EC 1.1.1.1). Catalysed by alcohol dehydrogenase: URS_1906, URS_2646; S-(hydroxymethyl)glutathione dehydrogenase / alcohol dehydrogenase: URS_2794, URS_3352; alcohol dehydrogenase, propanol-preferring: URS_0833; alcohol dehydrogenase: URS_2616.
  cis-3-Chloroallyl aldehyde <=> cis-3-Chloro-2-propene-1-ol. cis-3-Chloro-2-propene-1-ol + NAD+ <=> cis-3-Chloroallyl aldehyde + NADH + H+ (R05234, EC 1.1.1.1). Catalysed by alcohol dehydrogenase: URS_1906, URS_2646; S-(hydroxymethyl)glutathione dehydrogenase / alcohol dehydrogenase: URS_2794, URS_3352; alcohol dehydrogenase, propanol-preferring: URS_0833; alcohol dehydrogenase: URS_2616.
  Adipyl-CoA <=> 5-Carboxy-2-pentenoyl-CoA. Adipyl-CoA + FAD <=> 5-Carboxy-2-pentenoyl-CoA + FADH2 (R06943, EC 1.3.99.-). Catalysed by acyl-CoA dehydrogenase: URS_2729.
  (R,R)-Tartaric acid <=> 2-Hydroxy-3-oxosuccinate. (R,R)-Tartaric acid + NAD+ <=> 2-Hydroxy-3-oxosuccinate + NADH + H+ (R06180, EC 1.1.1.93). Catalysed by tartrate dehydrogenase/decarboxylase / D-malate dehydrogenase: URS_2183.
  1-(1-Alkenyl)-sn-glycero-3-phosphoethanolamine <=> O-1-Alk-1-enyl-2-acyl-sn-glycero-3-phosphoethanolamine. O-1-Alk-1-enyl-2-acyl-sn-glycero-3-phosphoethanolamine + H2O <=> 1-(1-Alkenyl)-sn-glycero-3-phosphoethanolamine + Carboxylate (R07379, EC 3.1.1.4). Catalysed by phospholipase A1/A2: URS_2555.
  (S)-2-Aminobutanoate <=> 2-Oxobutanoate. (S)-2-Aminobutanoate + 2-Oxoglutarate <=> 2-Oxobutanoate + L-Glutamate (R10991, EC 2.6.1.42). Catalysed by branched-chain amino acid aminotransferase: URS_0308.
  (S)-2-Aminobutanoate <=> gamma-L-Glutamyl-L-2-aminobutyrate. ATP + L-Glutamate + (S)-2-Aminobutanoate <=> ADP + Orthophosphate + gamma-L-Glutamyl-L-2-aminobutyrate (R10993, EC 6.3.2.2). Catalysed by glutamate---cysteine ligase: URS_0992.
  gamma-L-Glutamyl-L-2-aminobutyrate <=> Ophthalmate. ATP + gamma-L-Glutamyl-L-2-aminobutyrate + Glycine <=> ADP + Orthophosphate + Ophthalmate (R10994, EC 6.3.2.3). Catalysed by glutathione synthase: URS_0960.
  H. pylori KDO2-lipid IVA <=> Stearoyl-KDO2-lipid IVA. Octadecanoyl-[acyl-carrier protein] + H. pylori KDO2-lipid IVA <=> Stearoyl-KDO2-lipid IVA + Acyl-carrier protein (R12193, EC 2.3.1.-). Catalysed by Kdo2-lipid IVA lauroyltransferase/acyltransferase: URS_1532, URS_2009.
  Acyl-[acyl-carrier protein] + Malonyl-[acyl-carrier protein] <=> 3-Oxoacyl-[acyl-carrier protein] + CO2 + Acyl-carrier protein (R02768, EC 2.3.1.179, 2.3.1.41). Catalysed by 3-oxoacyl-[acyl-carrier-protein] synthase I: URS_0372, URS_1712; 3-oxoacyl-[acyl-carrier-protein] synthase II: URS_0369.

[Other genes on the map]
  URS_1590: fatty acid desaturase [K00507; EC 1.14.19.1]
  URS_0843: F-type H+-transporting ATPase subunit a [K02108]
  URS_0841: F-type H+-transporting ATPase subunit b [K02109]
  URS_0842: F-type H+-transporting ATPase subunit c [K02110]
  URS_0839: ATP synthase alpha chain [K02111; EC 7.1.2.2, 7.2.2.1]
  URS_0837: ATP synthase beta chain [K02112; EC 7.1.2.2, 7.2.2.1]
  URS_0840: F-type H+-transporting ATPase subunit delta [K02113]
  URS_0836: F-type H+-transporting ATPase subunit epsilon [K02114]
  URS_0838: F-type H+-transporting ATPase subunit gamma [K02115]
  URS_2967: cytochrome o ubiquinol oxidase subunit III [K02299]
  URS_2968: cytochrome o ubiquinol oxidase subunit IV [K02300]
  URS_1344: cell division protein FtsI [K03587; EC 3.4.16.4]
  URS_2121: monofunctional biosynthetic peptidoglycan transglycosylase [K03814; EC 2.4.99.28]
  URS_1853: vanillate O-demethylase oxygenase subunit [K03862; EC 1.14.13.82]
  URS_1852: vanillate monooxygenase ferredoxin subunit [K03863]
  URS_1069: NADH dehydrogenase [K03885; EC 1.6.5.9]
  URS_2323: multimodular transpeptidase-transglycosylase [K05365; EC 2.4.99.28, 3.4.16.4]
  URS_1349: multimodular transpeptidase-transglycosylase [K05366; EC 2.4.99.28, 3.4.16.4]
  URS_1979: cell division protein FtsI [K05515; EC 3.4.16.4]
  URS_3039: D-alanyl-D-alanine carboxypeptidase [K07258; EC 3.4.16.4]
  URS_3064: D-alanyl-D-alanine carboxypeptidase [K07258; EC 3.4.16.4]
  URS_0543: fumarylacetoacetate hydrolase family protein [K29029; EC 5.3.2.2]

[Modules complete in this genome]
  Valine/isoleucine biosynthesis, pyruvate => valine / 2-oxobutanoate => isoleucine (M00019)
  Serine biosynthesis, glycerate-3P => serine (M00020)
  Cysteine biosynthesis, serine => cysteine (M00021)
  Shikimate pathway, phosphoenolpyruvate + erythrose-4P => chorismate (M00022)
  Tryptophan biosynthesis, chorismate => tryptophan (M00023)
  Phenylalanine biosynthesis, chorismate => phenylpyruvate => phenylalanine (M00024)
  Tetrahydrofolate biosynthesis, GTP => THF (M00126)
  Histidine biosynthesis, PRPP => histidine (M00026)
  Ornithine biosynthesis, glutamate => ornithine (M00028)
  De novo purine biosynthesis, PRPP + glutamine => IMP (M00048)
  Adenine ribonucleotide biosynthesis, IMP => ADP,ATP (M00049)
  Guanine ribonucleotide biosynthesis, IMP => GDP,GTP (M00050)
  Pyrimidine ribonucleotide biosynthesis, UMP => UDP/UTP,CDP/CTP (M00052)
  Deoxyribonucleotide biosynthesis, ADP/GDP/CDP/UDP => dATP/dGTP/dCTP/dUTP (M00053)
  Tyrosine biosynthesis, chorismate => arogenate => tyrosine (M00040)
  beta-Oxidation, acyl-CoA synthesis (M00086)
  CMP-KDO biosynthesis, ribulose-5P => CMP-KDO (M00063)
  NADH:quinone oxidoreductase, prokaryotes (M00144)
  Succinate dehydrogenase, prokaryotes (M00149)
  Citrate cycle, first carbon oxidation, oxaloacetate => 2-oxoglutarate (M00010)
  Citrate cycle, second carbon oxidation, 2-oxoglutarate => oxaloacetate (M00011)
  Glyoxylate cycle (M00012)
  Gluconeogenesis, oxaloacetate => fructose-6P (M00003)
  PRPP biosynthesis, ribose-5P => PRPP (M00005)
  Glutathione biosynthesis, glutamate => glutathione (M00118)
  Pentose phosphate pathway, non-oxidative phase, fructose-6P => ribose-5P (M00007)
  Citrate cycle (TCA cycle, Krebs cycle) (M00009)
  Proline biosynthesis, glutamate => proline (M00015)
  Lysine biosynthesis, succinyl-DAP pathway, aspartate => lysine (M00016)
  Threonine biosynthesis, aspartate => homoserine => threonine (M00018)
  Coenzyme A biosynthesis, pantothenate => CoA (M00120)
  Heme biosynthesis, plants and bacteria, glutamate => heme (M00121)
  Biotin biosynthesis, pimeloyl-ACP/CoA => biotin (M00123)
  Purine degradation, xanthine => urea (M00546)
  Betaine biosynthesis, choline => betaine (M00555)
  Cytochrome o ubiquinol oxidase (M00417)
  Isoleucine biosynthesis, threonine => 2-oxobutanoate => isoleucine (M00570)
  Pimeloyl-ACP biosynthesis, BioC-BioH pathway, malonyl-ACP => pimeloyl-ACP (M00572)
  F-type ATPase, prokaryotes and chloroplasts (M00157)
  Phosphate acetyltransferase-acetate kinase pathway, acetyl-CoA => acetate (M00579)
  Leucine biosynthesis, 2-oxoisovalerate => 2-oxoisocaproate (M00432)
  Fatty acid biosynthesis, elongation (M00083)
  CAM (Crassulacean acid metabolism), dark (M00168)
  Pyruvate oxidation, pyruvate => acetyl-CoA (M00307)
  beta-Oxidation (M00087)
  Phosphatidylethanolamine (PE) biosynthesis, PA => PS => PE (M00093)
  Arginine biosynthesis, ornithine => arginine (M00844)
  Siroheme biosynthesis, glutamyl-tRNA => siroheme (M00846)
  dTDP-L-Rha biosynthesis, Glc-1P => dTDP-L-Rha (M00793)
  Lipoic acid biosynthesis, plants and bacteria, octanoyl-ACP => dihydrolipoyl-E2/H (M00881)
  Pyrimidine deoxyribonucleotide biosynthesis, UDP => dTTP (M00938)
  Proline degradation, proline => glutamate (M00970)
  Guanine ribonucleotide degradation, GMP => Urate (M00959)
  UDP-GlcNAc biosynthesis, prokaryotes, Fru-6P => UDP-GlcNAc (M00909)
  Adenine ribonucleotide degradation, AMP => Urate (M00958)
  Thiamine salvage pathway, HMP/HET => TMP (M00899)
  UDP-MurNAc biosynthesis, Fru-6P => UDP-MurNAc (M00995)
  PreQ1 biosynthesis, GTP => 7-Aminomethyl-7-deazaguanine (M00988)
  UDP-MurNAc biosynthesis, anhMurNAc => UDP-MurNAc (M00996)
  Methylcitrate cycle (M00982)

[Related pathways]
  Glycolysis / Gluconeogenesis; Citrate cycle (TCA cycle); Pentose phosphate pathway; Pentose and glucuronate interconversions; Fructose and mannose metabolism; Galactose metabolism; Fatty acid biosynthesis; Fatty acid degradation; Ubiquinone and other terpenoid-quinone biosynthesis; Oxidative phosphorylation; Arginine biosynthesis; Purine metabolism; Pyrimidine metabolism; Alanine, aspartate and glutamate metabolism; Glycine, serine and threonine metabolism; Monobactam biosynthesis; Cysteine and methionine metabolism; Valine, leucine and isoleucine degradation; Valine, leucine and isoleucine biosynthesis; Lysine biosynthesis; Lysine degradation; Arginine and proline metabolism; Carbapenem biosynthesis; Histidine metabolism; Tyrosine metabolism; Phenylalanine metabolism; Benzoate degradation; Tryptophan metabolism; Phenylalanine, tyrosine and tryptophan biosynthesis; Novobiocin biosynthesis; beta-Alanine metabolism; Taurine and hypotaurine metabolism; Selenocompound metabolism; Cyanoamino acid metabolism; D-Amino acid metabolism; Glutathione metabolism; Starch and sucrose metabolism; Amino sugar and nucleotide sugar metabolism; Streptomycin biosynthesis; Polyketide sugar unit biosynthesis; Acarbose and validamycin biosynthesis; Lipopolysaccharide biosynthesis; O-Antigen nucleotide sugar biosynthesis; Exopolysaccharide biosynthesis; Peptidoglycan biosynthesis; Teichoic acid biosynthesis; Glycerolipid metabolism; Inositol phosphate metabolism; Glycerophospholipid metabolism; Ether lipid metabolism; alpha-Linolenic acid metabolism; Pyruvate metabolism; Chloroalkane and chloroalkene degradation; Naphthalene degradation; Aminobenzoate degradation; Glyoxylate and dicarboxylate metabolism; Nitrotoluene degradation; Propanoate metabolism; Styrene degradation; Butanoate metabolism; C5-Branched dibasic acid metabolism; One carbon pool by folate; Methane metabolism; Carbon fixation by Calvin cycle; Other carbon fixation pathways; Thiamine metabolism; Riboflavin metabolism; Vitamin B6 metabolism; Nicotinate and nicotinamide metabolism; Pantothenate and CoA biosynthesis; Biotin metabolism; Lipoic acid metabolism; Folate biosynthesis; Atrazine degradation; Porphyrin metabolism; Terpenoid backbone biosynthesis; Pinene, camphor and geraniol degradation; Nitrogen metabolism; Sulfur metabolism; Caprolactam degradation; Biosynthesis of various alkaloids; Biosynthesis of various plant secondary metabolites; Biosynthesis of unsaturated fatty acids
